A KEGG organism pathway
Organism: Streptomyces sp. TN58 (Prokaryotes > Bacteria > Actinomycetota > Streptomyces)
Genes are placed on KEGG's reference pathway by orthology. The organism may not use every step.

## Genes
- BSL84_10860: RNA polymerase subunit sigma-70 [K03086]
- BSL84_25055: RNA polymerase sigma factor [K03086]
- BSL84_28010: RNA polymerase subunit sigma [K03086]
- BSL84_24130: RNA polymerase sigma factor WhiG [K02405]

This pathway is Flagellar assembly - Streptomyces sp. TN58.
KEGG pathway sttn02040
Class: Cellular Processes > Cell motility
